Transport [p, m] in Saccharomyces cerevisiae S288C
Subsystem of The Consensus Genome-Scale Metabolic Model of Yeast (nsdeshmukh306-ai/cncm-i745-digital-twin), a genome-scale metabolic model of Saccharomyces cerevisiae S288C. It holds 5 reactions.

reaction | equation | compartment | EC | gene rule | PMID
r_4681: propionyl-CoA transport, mitochondrial | propionyl-CoA [peroxisome] <=> propionyl-CoA [mitochondrion] | several | - | - | -
r_4682: butyryl-CoA transport, mitochondrial | butanoyl-CoA [peroxisome] <=> butanoyl-CoA [mitochondrion] | several | - | - | -
r_4683: hexanoyl-CoA transport, mitochondrial | hexanoyl-CoA [peroxisome] <=> hexanoyl-CoA [mitochondrion] | several | - | - | -
r_4684: octanoyl-CoA transport, mitochondrial | octanoyl-CoA [peroxisome] <=> octanoyl-CoA [mitochondrion] | several | - | - | -
r_4685: decanoyl-CoA transport, mitochondrial | decanoyl-CoA [peroxisome] <=> decanoyl-CoA [mitochondrion] | several | - | - | -